Citric acid cycle in Escherichia coli P0304777 12
Subsystem of AGORA2 Escherichia coli P0304777 12, a genome-scale metabolic model of Escherichia coli P0304777 12, version 2.01. It holds 25 reactions and 35 genes.

1. aconitase (half-reaction A, Citrate hydro-lyase) (ACONTa), EC 4.2.1.3
   Citrate <=> cis-Aconitate + H2O  (cytosol)
   Genes: ECP030477712_RS00600 or (ECP030477712_RS06965 and ECP030477712_RS06965)
   MetaNetX MNXR443

2. aconitase (half-reaction B, Isocitrate hydro-lyase) (ACONTb), EC 4.2.1.3
   cis-Aconitate + H2O <=> Isocitrate  (cytosol)
   Genes: ECP030477712_RS00600 or (ECP030477712_RS06965 and ECP030477712_RS06965)
   MetaNetX MNXR30609

3. isocitrate dehydrogenase NAD irreversible (ICDHxi)
   Isocitrate + NAD+ => 2-Oxoglutarate + CO2 + NADH  (cytosol)

4. 2-oxoglutarate dehydrogenase (r0163c), EC 1.2.4.2
   2-Oxoglutarate + H+ + Thiamine diphosphate => 3-Carboxy-1-hydroxypropyl-ThPP + CO2  (cytosol)
   Genes: 1116173.3.120_13.peg or 1116173.3.708_11.peg or 1116173.3.709_12.peg
   MetaNetX MNXR70375

5. 3-Carboxy-1-hydroxypropyl-ThPP:lipoamide (3CARLPDH), EC 1.2.4.2
   3-Carboxy-1-hydroxypropyl-ThPP + lipoamide <=> S-Succinyldihydrolipoamide + Thiamine diphosphate  (cytosol)
   Genes: 1116173.3.120_13.peg or 1116173.3.708_11.peg or 1116173.3.709_12.peg
   MetaNetX MNXR79613

6. Isocitrate Dehydrogenase (NADP) (ICDHy), EC 1.1.1.42
   Isocitrate + NADP+ => 2-Oxoglutarate + CO2 + NADPH  (cytosol)
   Genes: 1116173.3.1181_7.peg

7. Isocitrate lyase (ICL), EC 4.1.3.1
   Isocitrate => glyoxylate + Succinate  (cytosol)
   Genes: 1116173.3.4285_41.peg or 1116173.3.5025_41.peg
   MetaNetX MNXR31733

8. succinate dehydrogenase (SUCD1i)
   FAD + Succinate => FADH2 + Fumarate  (cytosol)

9. fumarate reductase (FRD2), EC 1.3.99.1
   Fumarate + Menaquinol 8 => Menaquinone 8 + Succinate  (cytosol)
   Genes: 1116173.3.4447_26.peg or 1116173.3.4448_24.peg
   MetaNetX MNXR26704

10. Malate dehydrogenase (menaquinone 8 as acceptor) (MDH3), EC 1.1.5.4
   L-malate + Menaquinone 8 => Menaquinol 8 + Oxaloacetate  (cytosol)
   Genes: 1116173.3.2315_40.peg
   MetaNetX MNXR26688

11. Malate Dehydrogenase (MDH), EC 1.1.1.299, 1.1.1.37
   L-malate + NAD+ <=> H+ + NADH + Oxaloacetate  (cytosol)
   Genes: 1116173.3.3470_38.peg or 1116173.3.832_38.peg
   Rhea 21435; KEGG R00342; MetaNetX MNXR101439

12. Oxaloacetate synthase, reversible (OAASr), EC 2.3.3.1, 2.3.3.3, 4.1.3.7
   Citrate + CoA + H+ <=> Acetyl-CoA + H2O + Oxaloacetate  (cytosol)
   Genes: 1116173.3.701.peg
   MetaNetX MNXR1298

13. phosphoenolpyruvate carboxykinase (PPCK), EC 4.1.1.49
   ATP + Oxaloacetate => ADP + CO2 + Phosphoenolpyruvate  (cytosol)

14. succinate dehydrogenase (irreversible) (menaquinone8) (SUCDimq)
   Menaquinone 8 + Succinate => Fumarate + Menaquinol 8  (cytosol)
   Genes: 1116173.3.4498_27.peg or 1116173.3.703_29.peg or 1116173.3.704_33.peg

15. fumarate reductase (FRD3), EC 1.3.99.1
   2-Demethylmenaquinol 8 + Fumarate => 2-Demethylmenaquinone 8 + Succinate  (cytosol)
   Genes: 1116173.3.4447_26.peg or 1116173.3.4448_24.peg
   MetaNetX MNXR69006

16. succinate dehydrogenase (irreversible) (SUCDi), EC 1.3.5.2
   Ubiquinone-8 + Succinate => Fumarate + Ubiquinol-8  (cytosol)
   Genes: 1116173.3.4498_27.peg or 1116173.3.703_29.peg or 1116173.3.704_33.peg
   MetaNetX MNXR69008

17. fumarate reductase (FRD7), EC 1.3.99.1
   Fumarate + Ubiquinol-8 => Ubiquinone-8 + Succinate  (cytosol)

18. succinyl-CoA synthetase (ADP-forming) (SUCOAS), EC 6.2.1.5
   ATP + CoA + Succinate <=> ADP + phosphate + Succinyl-CoA  (cytosol)
   Genes: 1116173.3.710_21.peg or 1116173.3.711_20.peg
   MetaNetX MNXR4958

19. succinyl-CoA:enzyme N6-(dihydrolipoyl)lysine S-succinyltransferase, irreversible (r0556ci)
   dihydrolipoamide + Succinyl-CoA => S-Succinyldihydrolipoamide + CoA  (cytosol)
   Genes: 1116173.3.120_13.peg or 1116173.3.708_11.peg or 1116173.3.709_12.peg

20. Fumarase (FUM), EC 4.2.1.2
   Fumarate + H2O <=> L-malate  (cytosol)
   Genes: 1116173.3.1678_36.peg or 1116173.3.1679_34.peg or 1116173.3.4413_35.peg or 1116173.3.4431_36.peg
   Rhea 12463; KEGG R01082; MetaNetX MNXR99705

21. (S)-Malate:FAD oxidoreductase, irreversible (MALFADOi)
   FAD + L-malate => FADH2 + Oxaloacetate  (cytosol)
   Genes: ECP030477712_RS11690

22. Malate dehydrogenase (ubiquinone 8 as acceptor) (MDH2), EC 1.1.5.4
   L-malate + Ubiquinone-8 => Oxaloacetate + Ubiquinol-8  (cytosol)
   Genes: 1116173.3.2315_40.peg
   MetaNetX MNXR69427

23. malic enzyme (NAD) (ME1), EC 1.1.1.38
   L-malate + NAD+ => CO2 + NADH + Pyruvate  (cytosol)
   Genes: ECP030477712_RS07790
   MetaNetX MNXR3470

24. Citrate Lyase (CITL), EC 4.1.3.6
   Citrate => Acetate + Oxaloacetate  (cytosol)
   Genes: ECP030477712_RS02915 or ECP030477712_RS02910 or ECP030477712_RS02920
   Rhea 10763; KEGG R00362; MetaNetX MNXR96731

25. succinate dehyrdogenase (SUCD4), EC 1.3.99.1
   FADH2 + Ubiquinone-8 <=> FAD + Ubiquinol-8  (cytosol)
   Genes: ((ECP030477712_RS22440 or ECP030477712_RS03430 or ECP030477712_RS22700) and (ECP030477712_RS03435 or ECP030477712_RS22435)) or ECP030477712_RS03420 or ECP030477712_RS03425
   MetaNetX MNXR84240